One subsystem of blankName (SysBioChalmers/Yarrowia_Multifactor), a genome-scale metabolic model of Yarrowia lipolytica CLIB122: 23 reactions and 14 genes.

1. D-arabinose 1-dehydrogenase (NAD)
   NAD + D-arabinose + 0.0813353 prot_Q6BZU5 → H+_p+1 + NADH + D-arabinono-1,4-lactone  (cytoplasm)
   Genes: YALI0F30811g Closed in the default model.

2. xylose reductase
   H+_p+1 + D-xylose + NADPH + 0.0415139 prot_Q6C9X2 → xylitol + NADP(+)  (cytoplasm)
   Genes: YALI0D07634g

3. xylitol dehydrogenase (D-xyulose-forming)
   xylitol + NAD + 0.0622974 prot_Q6C648 → H+_p+1 + D-xylulose + NADH  (cytoplasm)
   Genes: YALI0E12463g

4. arabinose reductase
   H+_p+1 + L-arabinose + NADPH + 0.247413 prot_Q6C9X2 → L-arabinitol + NADP(+)  (cytoplasm)
   Genes: YALI0D07634g

5. D-arabinose 1-dehydrogenase (NADP)
   NADP(+) + D-arabinose + 0.637781 prot_Q6CGV3 → H+_p+1 + NADPH + D-arabinono-1,4-lactone  (cytoplasm)
   Genes: YALI0A15906g Closed in the default model.

6. UDP-glucose:NAD+ 6-oxidoreductase (reversible)
   3 H+_p+1 + 2 NADH + UDP-D-glucuronate + 6.87579 prot_Q6C7T7 → 2 NAD + H2O + UDP-D-glucose  (cytoplasm)
   Genes: YALI0D25476g

7. UDP-glucose:NAD+ 6-oxidoreductase
   2 NAD + H2O + UDP-D-glucose + 2.05743 prot_Q6C7T7 → 3 H+_p+1 + 2 NADH + UDP-D-glucuronate  (cytoplasm)
   Genes: YALI0D25476g

8. erythrose reductase
   H+_p+1 + NADH + erythrose + 0.826397 prot_standard → NAD + erythritol  (cytoplasm)

9. erythrose reductase (reversible)
   NAD + erythritol + 0.826397 prot_standard → H+_p+1 + NADH + erythrose  (cytoplasm)

10. arabinitol dehydrogenase
   H+_p+1 + D-xylulose + NADH + 0.826397 prot_standard → NAD + D-arabinitol  (cytoplasm)

11. arabinitol dehydrogenase (reversible)
   NAD + D-arabinitol + 0.826397 prot_standard → H+_p+1 + D-xylulose + NADH  (cytoplasm)

12. xylulokinase
   D-xylulose + ATP + 14.2129 prot_Q6C246 → H+_p+1 + ADP + D-xylulose 5-phosphate  (cytoplasm)
   Genes: YALI0F10923g

13. erythrose kinase (reversible)
   ATP + erythrose + 0.826397 prot_standard → D-erythrose 4-phosphate + ADP  (cytoplasm)

14. erythrose kinase
   D-erythrose 4-phosphate + ADP + 0.826397 prot_standard → ATP + erythrose  (cytoplasm)

15. D-arabinono-1,4-lactone oxidase
   oxygen + D-arabinono-1,4-lactone + 0.782828 prot_Q6CG88 → hydrogen peroxide + dehydro-D-arabinono-1,4-lactone  (cytoplasm)
   Genes: YALI0A21263g

16. D-arabinono-1,4-lactone oxidase (reversible)
   hydrogen peroxide + dehydro-D-arabinono-1,4-lactone + 3.23234 prot_Q6CG88 → oxygen + D-arabinono-1,4-lactone  (cytoplasm)
   Genes: YALI0A21263g

17. D-arabinose 1-dehydrogenase (NADP)
   NADP(+) + D-arabinose + 0.69924 prot_Q6CFG7 → H+_p+1 + NADPH + D-arabinono-1,4-lactone  (cytoplasm)
   Genes: YALI0B07117g Closed in the default model.

18. D-arabinose 1-dehydrogenase (NADP)
   NADP(+) + D-arabinose + 0.638656 prot_Q6CDR7 → H+_p+1 + NADPH + D-arabinono-1,4-lactone  (cytoplasm)
   Genes: YALI0B21780g Closed in the default model.

19. D-arabinose 1-dehydrogenase (NADP)
   NADP(+) + D-arabinose + 0.640072 prot_Q6CCI5 → H+_p+1 + NADPH + D-arabinono-1,4-lactone  (cytoplasm)
   Genes: YALI0C09119g Closed in the default model.

20. D-arabinose 1-dehydrogenase (NADP)
   NADP(+) + D-arabinose + 0.651488 prot_Q6CC16 → H+_p+1 + NADPH + D-arabinono-1,4-lactone  (cytoplasm)
   Genes: YALI0C13508g Closed in the default model.

21. D-arabinose 1-dehydrogenase (NADP)
   NADP(+) + D-arabinose + 0.639569 prot_Q6CAC3 → H+_p+1 + NADPH + D-arabinono-1,4-lactone  (cytoplasm)
   Genes: YALI0D04092g Closed in the default model.

22. D-arabinose 1-dehydrogenase (NADP)
   NADP(+) + D-arabinose + 0.638004 prot_Q6C5G1 → H+_p+1 + NADPH + D-arabinono-1,4-lactone  (cytoplasm)
   Genes: YALI0E18348g Closed in the default model.

23. D-arabinose 1-dehydrogenase (NADP)
   NADP(+) + D-arabinose + 0.677673 prot_Q6C2L0 → H+_p+1 + NADPH + D-arabinono-1,4-lactone  (cytoplasm)
   Genes: YALI0F06974g Closed in the default model.

Genes: YALI0E12463g, YALI0D07634g, YALI0F10923g, YALI0A21263g, YALI0F30811g, YALI0A15906g, YALI0B07117g, YALI0B21780g, YALI0C09119g, YALI0C13508g, YALI0D04092g, YALI0E18348g, YALI0F06974g, YALI0D25476g

Subsystem: Pentose and glucuronate interconversions